AGORA2 Escherichia coli O104 H4 str 04 8351: Transport, periplasmatic (part 3 of 5)
Organism: Escherichia coli O104 H4 str 04 8351
1160 reactions.

455. beta-glucuronidase reaction product export Dihydroxyvoriconazole, periplasmatic
   Dihydroxyvoriconazole [cytosol] -> Dihydroxyvoriconazole [periplasm]

456. Dihydroxyvoriconazole diffusion extracellular to periplasm
   Dihydroxyvoriconazole [extracellular space] <-> Dihydroxyvoriconazole [periplasm]

457. 2-deoxy-D-ribose diffusion extracellular to periplasm
   2-deoxy-D-ribose [extracellular space] <-> 2-deoxy-D-ribose [periplasm]

458. Deoxyribose transport via ABC system, periplasmatic
   ATP [cytosol] + 2-deoxy-D-ribose [periplasm] + H2O [cytosol] -> ADP [cytosol] + 2-deoxy-D-ribose [cytosol] + H+ [cytosol] + phosphate [cytosol]

459. Deoxyuridine diffusion extracellular to periplasm
   Deoxyuridine [extracellular space] <-> Deoxyuridine [periplasm]

460. deoxyuridine transport in via proton symport, periplasmatic
   Deoxyuridine [periplasm] + H+ [periplasm] -> Deoxyuridine [cytosol] + H+ [cytosol]

461. Dextrorphan O-Glucuronide diffusion extracellular to periplasm
   Dextrorphan O-Glucuronide [extracellular space] <-> Dextrorphan O-Glucuronide [periplasm]

462. Glucuronate transport in via proton symport Dextrorphan O-Glucuronide, periplasmatic
   Dextrorphan O-Glucuronide [periplasm] + H+ [periplasm] -> Dextrorphan O-Glucuronide [cytosol] + H+ [cytosol]

463. beta-glucuronidase reaction product export Dextrorphan, periplasmatic
   Dextrorphan [cytosol] -> Dextrorphan [periplasm]

464. Dextrorphan diffusion extracellular to periplasm
   Dextrorphan [extracellular space] <-> Dextrorphan [periplasm]

465. Efavirenz Glucuronide diffusion extracellular to periplasm
   Efavirenz Glucuronide [extracellular space] <-> Efavirenz Glucuronide [periplasm]

466. Glucuronate transport in via proton symport Efavirenz Glucuronide, periplasmatic
   Efavirenz Glucuronide [periplasm] + H+ [periplasm] -> Efavirenz Glucuronide [cytosol] + H+ [cytosol]

467. beta-glucuronidase reaction product export Efavirenz, periplasmatic
   Efavirenz [cytosol] -> Efavirenz [periplasm]

468. Efavirenz diffusion extracellular to periplasm
   Efavirenz [extracellular space] <-> Efavirenz [periplasm]

469. Eltrombopag Glucuronide (M2) diffusion extracellular to periplasm
   Eltrombopag Glucuronide (M2) [extracellular space] <-> Eltrombopag Glucuronide (M2) [periplasm]

470. Glucuronate transport in via proton symport Eltrombopag Glucuronide (M2), periplasmatic
   Eltrombopag Glucuronide (M2) [periplasm] + H+ [periplasm] -> Eltrombopag Glucuronide (M2) [cytosol] + H+ [cytosol]

471. Eltrombopag M3 (Glucuronide Conjugate) diffusion extracellular to periplasm
   Eltrombopag M3 (Glucuronide Conjugate) [extracellular space] <-> Eltrombopag M3 (Glucuronide Conjugate) [periplasm]

472. Glucuronate transport in via proton symport Eltrombopag M3 (Glucuronide Conjugate), periplasmatic
   Eltrombopag M3 (Glucuronide Conjugate) [periplasm] + H+ [periplasm] -> Eltrombopag M3 (Glucuronide Conjugate) [cytosol] + H+ [cytosol]

473. Eltrombopag M4 (Glucuronide Conjugate) diffusion extracellular to periplasm
   Eltrombopag M4 (Glucuronide Conjugate) [extracellular space] <-> Eltrombopag M4 (Glucuronide Conjugate) [periplasm]

474. Glucuronate transport in via proton symport Eltrombopag M4 (Glucuronide Conjugate), periplasmatic
   Eltrombopag M4 (Glucuronide Conjugate) [periplasm] + H+ [periplasm] -> Eltrombopag M4 (Glucuronide Conjugate) [cytosol] + H+ [cytosol]

475. beta-glucuronidase reaction product export Eltrombopag, periplasmatic
   Eltrombopag [cytosol] -> Eltrombopag [periplasm]

476. Eltrombopag diffusion extracellular to periplasm
   Eltrombopag [extracellular space] <-> Eltrombopag [periplasm]

477. 17beta-estradiol 3-glucosiduronic acid diffusion extracellular to periplasm
   17beta-estradiol 3-glucosiduronic acid [extracellular space] <-> 17beta-estradiol 3-glucosiduronic acid [periplasm]

478. Glucuronate transport in via proton symport estradiol-17-glucuronide, periplasmatic
   17beta-estradiol 3-glucosiduronic acid [periplasm] + H+ [periplasm] -> 17beta-estradiol 3-glucosiduronic acid [cytosol] + H+ [cytosol]

479. beta-glucuronidase reaction product export estradiol, periplasmatic
   Estradiol c [cytosol] -> Estradiol c [periplasm]

480. estradiol diffusion extracellular to periplasm
   Estradiol c [extracellular space] <-> Estradiol c [periplasm]

481. 16-Glucuronide-estriol diffusion extracellular to periplasm
   16-Glucuronide-estriol [extracellular space] <-> 16-Glucuronide-estriol [periplasm]

482. Glucuronate transport in via proton symport estriol-16-glucuronide, periplasmatic
   16-Glucuronide-estriol [periplasm] + H+ [periplasm] -> 16-Glucuronide-estriol [cytosol] + H+ [cytosol]

483. beta-glucuronidase reaction product export estriol, periplasmatic
   Estriol c [cytosol] -> Estriol c [periplasm]

484. estriol diffusion extracellular to periplasm
   Estriol c [extracellular space] <-> Estriol c [periplasm]

485. estrone 3-glucosiduronic acid diffusion extracellular to periplasm
   estrone 3-glucosiduronic acid [extracellular space] <-> estrone 3-glucosiduronic acid [periplasm]

486. Glucuronate transport in via proton symport Estrone-3-glucuronide, periplasmatic
   estrone 3-glucosiduronic acid [periplasm] + H+ [periplasm] -> estrone 3-glucosiduronic acid [cytosol] + H+ [cytosol]

487. estrone diffusion extracellular to periplasm
   Estrone cytosol [extracellular space] <-> Estrone cytosol [periplasm]

488. beta-glucuronidase reaction product export estrone, periplasmatic
   Estrone cytosol [cytosol] -> Estrone cytosol [periplasm]

489. etha[c] diffusion extracellular to periplasm
   Ethanolamine [extracellular space] <-> Ethanolamine [periplasm]

490. Ethanolamine transport in via proton symport, periplasmatic
   Ethanolamine [periplasm] + H+ [periplasm] -> Ethanolamine [cytosol] + H+ [cytosol]

491. ethanesulfonate diffusion extracellular to periplasm
   ethanesulfonate [extracellular space] <-> ethanesulfonate [periplasm]

492. ethanesulfonate transport via ABC system, periplasmatic
   ATP [cytosol] + ethanesulfonate [periplasm] + H2O [cytosol] -> ADP [cytosol] + ethanesulfonate [cytosol] + H+ [cytosol] + phosphate [cytosol]

493. ethanol diffusion extracellular to periplasm
   Ethanol [extracellular space] <-> Ethanol [periplasm]

494. ethanol reversible transport via proton symport, periplasmatic
   Ethanol [periplasm] + H+ [periplasm] <-> Ethanol [cytosol] + H+ [cytosol]

495. Ezetimibe Glucuronide diffusion extracellular to periplasm
   Ezetimibe Glucuronide [extracellular space] <-> Ezetimibe Glucuronide [periplasm]

496. Glucuronate transport in via proton symport Ezetimibe Glucuronide, periplasmatic
   Ezetimibe Glucuronide [periplasm] + H+ [periplasm] -> Ezetimibe Glucuronide [cytosol] + H+ [cytosol]

497. beta-glucuronidase reaction product export Ezetimibe, periplasmatic
   Ezetimibe [cytosol] -> Ezetimibe [periplasm]

498. Ezetimibe diffusion extracellular to periplasm
   Ezetimibe [extracellular space] <-> Ezetimibe [periplasm]

499. formaldehyde diffusion extracellular to periplasm
   formaldehyde [extracellular space] <-> formaldehyde [periplasm]

500. Free Diffusion, periplasmatic
   formaldehyde [periplasm] <-> formaldehyde [cytosol]

501. 5-Fluorocytosine diffusion extracellular to periplasm
   5-Fluorocytosine [extracellular space] <-> 5-Fluorocytosine [periplasm]

502. 5-fluorocytosine transport via Faciliated Diffusion, periplasmatic
   5-Fluorocytosine [periplasm] <-> 5-Fluorocytosine [cytosol]

503. Fe2+ diffusion extracellular to periplasm
   Fe2+ [extracellular space] <-> Fe2+ [periplasm]

504. iron (II) transport via ABC system, periplasmatic
   ATP [cytosol] + Fe2+ [periplasm] + H2O [cytosol] -> ADP [cytosol] + Fe2+ [cytosol] + H+ [cytosol] + phosphate [cytosol]

505. Fe3+ diffusion extracellular to periplasm
   Fe3+ [extracellular space] <-> Fe3+ [periplasm]

506. iron (III) transport via ABC system, periplasmatic, EC 3.6.3.30
   ATP [cytosol] + Fe3+ [periplasm] + H2O [cytosol] -> ADP [cytosol] + Fe3+ [cytosol] + H+ [cytosol] + phosphate [cytosol]

507. iron III transport, periplasmatic
   Fe3+ [periplasm] -> Fe3+ [cytosol]

508. Ferrichrome diffusion extracellular to periplasm
   Ferrichrome [extracellular space] <-> Ferrichrome [periplasm]

509. Ferrichrome transport via ABC module, periplasmatic, EC 3.6.3.34
   ATP [cytosol] + Ferrichrome [periplasm] + H2O [cytosol] -> ADP [cytosol] + Ferrichrome [cytosol] + H+ [cytosol] + phosphate [cytosol]

510. Folate secretion, periplasmatic
   Folate [cytosol] -> Folate [periplasm]

511. Folate diffusion extracellular to periplasm
   Folate [extracellular space] <-> Folate [periplasm]

512. Formate diffusion extracellular to periplasm
   Formate [extracellular space] <-> Formate [periplasm]

513. formate transport in via proton symport, periplasmatic
   Formate [periplasm] + H+ [periplasm] <-> Formate [cytosol] + H+ [cytosol]

514. D-Fructuronate diffusion extracellular to periplasm
   D-Fructuronate [extracellular space] <-> D-Fructuronate [periplasm]

515. D-fructuronate transport via proton symport, reversible, periplasmatic
   D-Fructuronate [periplasm] + H+ [periplasm] <-> D-Fructuronate [cytosol] + H+ [cytosol]

516. D-Fructose diffusion extracellular to periplasm
   D-Fructose [extracellular space] <-> D-Fructose [periplasm]

517. D-fructose transport via PEP:Pyr PTS, periplasmatic
   D-Fructose [periplasm] + Phosphoenolpyruvate [cytosol] -> D-Fructose 1-phosphate [cytosol] + Pyruvate [cytosol]

518. L-Fucose 1-phosphate diffusion extracellular to periplasm
   L-Fucose 1-phosphate [extracellular space] <-> L-Fucose 1-phosphate [periplasm]

519. Fucose 1-phosphate transport via phosphate antiport, periplasmatic
   L-Fucose 1-phosphate [periplasm] + 2 phosphate [cytosol] <-> L-Fucose 1-phosphate [cytosol] + 2 phosphate [periplasm]

520. Fumarate diffusion extracellular to periplasm
   Fumarate [extracellular space] <-> Fumarate [periplasm]

521. Fumarate transport via proton symport (2 H), periplasmatic
   Fumarate [periplasm] + 2 H+ [periplasm] -> Fumarate [cytosol] + 2 H+ [cytosol]

522. Fumarate transport via diffusion, periplasmatic
   Fumarate [cytosol] <-> Fumarate [periplasm]

523. fumarate irreversible transport via symport, periplasmatic
   Fumarate [periplasm] + H+ [periplasm] -> Fumarate [cytosol] + H+ [cytosol]

524. fluvstatin-glucuronide diffusion extracellular to periplasm
   fluvstatin-glucuronide [extracellular space] <-> fluvstatin-glucuronide [periplasm]

525. Glucuronate transport in via proton symport fluvstatin-glucuronide, periplasmatic
   fluvstatin-glucuronide [periplasm] + H+ [periplasm] -> fluvstatin-glucuronide [cytosol] + H+ [cytosol]

526. des-isopropyl-dihydro-fluvastatin-tetranor-glucuronide diffusion extracellular to periplasm
   des-isopropyl-dihydro-fluvastatin-tetranor-glucuronide [extracellular space] <-> des-isopropyl-dihydro-fluvastatin-tetranor-glucuronide [periplasm]

527. Glucuronate transport in via proton symport des-isopropyl-dihydro-fluvastatin-tetranor-glucuronide, periplasmatic
   des-isopropyl-dihydro-fluvastatin-tetranor-glucuronide [periplasm] + H+ [periplasm] -> des-isopropyl-dihydro-fluvastatin-tetranor-glucuronide [cytosol] + H+ [cytosol]

528. beta-glucuronidase reaction product export des-isopropyl-dihydro-fluvastatin-tetranor, periplasmatic
   des-isopropyl-dihydro-fluvastatin-tetranor [cytosol] -> des-isopropyl-dihydro-fluvastatin-tetranor [periplasm]

529. des-isopropyl-dihydro-fluvastatin-tetranor diffusion extracellular to periplasm
   des-isopropyl-dihydro-fluvastatin-tetranor [extracellular space] <-> des-isopropyl-dihydro-fluvastatin-tetranor [periplasm]

530. beta-glucuronidase reaction product export fluvastatin, periplasmatic
   fluvastatin [cytosol] -> fluvastatin [periplasm]

531. fluvastatin diffusion extracellular to periplasm
   fluvastatin [extracellular space] <-> fluvastatin [periplasm]

532. D-Glucose 6-phosphate diffusion extracellular to periplasm
   D-Glucose 6-phosphate [extracellular space] <-> D-Glucose 6-phosphate [periplasm]

533. Glucose-6-phosphate transport via phosphate antiport, periplasmatic
   D-Glucose 6-phosphate [periplasm] + 2 phosphate [cytosol] -> D-Glucose 6-phosphate [cytosol] + 2 phosphate [periplasm]

534. D-Galactonate diffusion extracellular to periplasm
   D-Galactonate [extracellular space] <-> D-Galactonate [periplasm]

535. D-galactonate transport via proton symport, reversible, periplasmatic
   D-Galactonate [periplasm] + H+ [periplasm] <-> D-Galactonate [cytosol] + H+ [cytosol]

536. D-Galactarate diffusion extracellular to periplasm
   D-Galactarate [extracellular space] <-> D-Galactarate [periplasm]

537. galactarate transport in via proton symport, periplasmatic
   D-Galactarate [periplasm] + H+ [periplasm] <-> D-Galactarate [cytosol] + H+ [cytosol]

538. galactitol diffusion extracellular to periplasm
   galactitol [extracellular space] <-> galactitol [periplasm]

539. Galactitol transport via PEP:Pyr PTS, periplasmatic
   galactitol [periplasm] + Phosphoenolpyruvate [cytosol] -> Galactitol 1-phosphate [cytosol] + Pyruvate [cytosol]

540. galacturonate transport in via proton symport, periplasmatic
   D-Galacturonate [cytosol] + H+ [cytosol] <-> D-Galacturonate [periplasm] + H+ [periplasm]

541. D-Galacturonate diffusion extracellular to periplasm
   D-Galacturonate [extracellular space] <-> D-Galacturonate [periplasm]

542. D-Galactose diffusion extracellular to periplasm
   D-Galactose [extracellular space] <-> D-Galactose [periplasm]

543. D-galactose transport via ABC system, periplasmatic, EC 3.6.3.17
   ATP [cytosol] + D-Galactose [periplasm] + H2O [cytosol] -> ADP [cytosol] + D-Galactose [cytosol] + H+ [cytosol] + phosphate [cytosol]

544. Galactose Transport (Uniport), periplasmatic
   D-Galactose [periplasm] <-> D-Galactose [cytosol]

545. D-Galactose Transport via Proton Symport, periplasmatic
   D-Galactose [periplasm] + 2 H+ [periplasm] -> D-Galactose [cytosol] + 2 H+ [cytosol]

546. D-Glucosamine diffusion extracellular to periplasm
   D-Glucosamine [extracellular space] <-> D-Glucosamine [periplasm]

547. D-glucosamine transport via PEP:Pyr PTS, periplasmatic
   D-Glucosamine [periplasm] + Phosphoenolpyruvate [cytosol] -> D-Glucosamine 6-phosphate [cytosol] + Pyruvate [cytosol]

548. gamma-butyrobetaine transport, periplasmatic
   gamma-butyrobetaine [cytosol] -> gamma-butyrobetaine [periplasm]

549. Glycocholate diffusion extracellular to periplasm
   glycocholate [extracellular space] <-> glycocholate [periplasm]

550. glucuronide-conjugate of 3-methoxy-acetaminophen diffusion extracellular to periplasm
   glucuronide-conjugate of 3-methoxy-acetaminophen [extracellular space] <-> glucuronide-conjugate of 3-methoxy-acetaminophen [periplasm]

551. Glucuronate transport in via proton symport glucuronide-conjugate of 3-methoxy-acetaminophen, periplasmatic
   glucuronide-conjugate of 3-methoxy-acetaminophen [periplasm] + H+ [periplasm] -> glucuronide-conjugate of 3-methoxy-acetaminophen [cytosol] + H+ [cytosol]

552. D-gluconate diffusion extracellular to periplasm
   D-gluconate [extracellular space] <-> D-gluconate [periplasm]

553. D-gluconate transport via proton symport, reversible, periplasmatic
   D-gluconate [periplasm] + H+ [periplasm] <-> D-gluconate [cytosol] + H+ [cytosol]

554. D-glucarate(2-) diffusion extracellular to periplasm
   D-glucarate(2-) [extracellular space] <-> D-glucarate(2-) [periplasm]

555. glucarate transport in via proton symport, periplasmatic
   D-glucarate(2-) [periplasm] + H+ [periplasm] <-> D-glucarate(2-) [cytosol] + H+ [cytosol]

556. D-glucuronate diffusion extracellular to periplasm
   D-glucuronate [extracellular space] <-> D-glucuronate [periplasm]

557. glucuronate transport in via proton symport, periplasmatic
   D-glucuronate [periplasm] + H+ [periplasm] <-> D-glucuronate [cytosol] + H+ [cytosol]

558. D-glucose diffusion extracellular to periplasm
   D-glucose [extracellular space] <-> D-glucose [periplasm]

559. D-glucose transport via ABC system, periplasmatic, EC 3.6.3.17
   ATP [cytosol] + D-glucose [periplasm] + H2O [cytosol] -> ADP [cytosol] + D-glucose [cytosol] + H+ [cytosol] + phosphate [cytosol]

560. D-glucose transport via PEP:Pyr PTS, periplasmatic
   D-glucose [periplasm] + Phosphoenolpyruvate [cytosol] -> D-Glucose 6-phosphate [cytosol] + Pyruvate [cytosol]

561. D-glucose transport in via proton symport, periplasmatic
   D-glucose [periplasm] + H+ [periplasm] -> D-glucose [cytosol] + H+ [cytosol]

562. L-glutamine diffusion extracellular to periplasm
   L-glutamine [extracellular space] <-> L-glutamine [periplasm]

563. L-glutamine transport via ABC system, periplasmatic, EC 3.6.3.21
   ATP [cytosol] + L-glutamine [periplasm] + H2O [cytosol] -> ADP [cytosol] + L-glutamine [cytosol] + H+ [cytosol] + phosphate [cytosol]

564. L-glutamine reversible transport via proton symport, periplasmatic
   L-glutamine [periplasm] + H+ [periplasm] <-> L-glutamine [cytosol] + H+ [cytosol]

565. Galantamine Glucuronide diffusion extracellular to periplasm
   Galantamine Glucuronide [extracellular space] <-> Galantamine Glucuronide [periplasm]

566. Glucuronate transport in via proton symport Galantamine Glucuronide, periplasmatic
   Galantamine Glucuronide [periplasm] + H+ [periplasm] -> Galantamine Glucuronide [cytosol] + H+ [cytosol]

567. beta-glucuronidase reaction product export Galantamine, periplasmatic
   Galantamine [cytosol] -> Galantamine [periplasm]

568. Galantamine diffusion extracellular to periplasm
   Galantamine [extracellular space] <-> Galantamine [periplasm]

569. L-glutamate diffusion extracellular to periplasm
   L-glutamate [extracellular space] <-> L-glutamate [periplasm]

570. L-glutamate transport via ABC system, periplasmatic, EC 3.6.3.21
   ATP [cytosol] + L-glutamate [periplasm] + H2O [cytosol] -> ADP [cytosol] + L-glutamate [cytosol] + H+ [cytosol] + phosphate [cytosol]

571. L-glutamate transport in via proton symport, periplasmatic
   L-glutamate [periplasm] + H+ [periplasm] -> L-glutamate [cytosol] + H+ [cytosol]

572. Major Facilitator (Mfs) Tcdb:2.A.18.6.3, periplasmatic
   L-glutamate [periplasm] + Sodium [periplasm] -> L-glutamate [cytosol] + Sodium [cytosol]

573. Glycyl-L-asparagine diffusion extracellular to periplasm
   Glycyl-L-asparagine [extracellular space] <-> Glycyl-L-asparagine [periplasm]

574. Glycyl-L-asparagine transport via ABC system, periplasmatic
   ATP [cytosol] + Glycyl-L-asparagine [periplasm] + H2O [cytosol] -> ADP [cytosol] + Glycyl-L-asparagine [cytosol] + H+ [cytosol] + phosphate [cytosol]

575. Glycyl-L-aspartate diffusion extracellular to periplasm
   Glycyl-L-aspartate [extracellular space] <-> Glycyl-L-aspartate [periplasm]

576. Glycyl-L-aspartate transport via ABC system, periplasmatic
   ATP [cytosol] + Glycyl-L-aspartate [periplasm] + H2O [cytosol] -> ADP [cytosol] + Glycyl-L-aspartate [cytosol] + H+ [cytosol] + phosphate [cytosol]

577. glycine betaine diffusion extracellular to periplasm
   glycine betaine [extracellular space] <-> glycine betaine [periplasm]

578. Glycine betaine transport via ABC system, periplasmatic
   ATP [cytosol] + glycine betaine [periplasm] + H2O [cytosol] -> ADP [cytosol] + glycine betaine [cytosol] + H+ [cytosol] + phosphate [cytosol]

579. Glycine betaine transport via proton symport, reversible, periplasmatic
   glycine betaine [periplasm] + H+ [periplasm] <-> glycine betaine [cytosol] + H+ [cytosol]

580. Glycerol 3-phosphate diffusion extracellular to periplasm
   Glycerol 3-phosphate [extracellular space] <-> Glycerol 3-phosphate [periplasm]

581. sn-Glycerol 3-phosphate transport via ABC system, periplasmatic, EC 3.6.3.20
   ATP [cytosol] + Glycerol 3-phosphate [periplasm] + H2O [cytosol] -> ADP [cytosol] + Glycerol 3-phosphate [cytosol] + H+ [cytosol] + phosphate [cytosol]

582. glycerol-3-phosphate transport in via proton symport irreversible, periplasmatic
   Glycerol 3-phosphate [periplasm] + H+ [periplasm] -> Glycerol 3-phosphate [cytosol] + H+ [cytosol]

583. glycolate diffusion extracellular to periplasm
   glycolate [extracellular space] <-> glycolate [periplasm]

584. glycolate transport via proton symport, reversible, periplasmatic
   glycolate [periplasm] + H+ [periplasm] <-> glycolate [cytosol] + H+ [cytosol]

585. Gly-Cys diffusion extracellular to periplasm
   Gly-Cys [extracellular space] <-> Gly-Cys [periplasm]

586. Gly-Cys ABC transporter, periplasmatic
   ATP [cytosol] + Gly-Cys [periplasm] + H2O [cytosol] -> ADP [cytosol] + Gly-Cys [cytosol] + H+ [cytosol] + phosphate [cytosol]

587. Glycerol diffusion extracellular to periplasm
   Glycerol [extracellular space] <-> Glycerol [periplasm]

588. Glycerol Transport via Channel, periplasmatic
   Glycerol [cytosol] <-> Glycerol [periplasm]

589. Glycyl-L-glutamine diffusion extracellular to periplasm
   Glycyl-L-glutamine [extracellular space] <-> Glycyl-L-glutamine [periplasm]

590. Glycyl-L-glutamine transport via ABC system, periplasmatic
   ATP [cytosol] + Glycyl-L-glutamine [periplasm] + H2O [cytosol] -> ADP [cytosol] + Glycyl-L-glutamine [cytosol] + H+ [cytosol] + phosphate [cytosol]

591. Glycyl-L-glutamate diffusion extracellular to periplasm
   Glycyl-L-glutamate [extracellular space] <-> Glycyl-L-glutamate [periplasm]

592. Glycyl-L-glutamate transport via ABC system, periplasmatic
   ATP [cytosol] + Glycyl-L-glutamate [periplasm] + H2O [cytosol] -> ADP [cytosol] + Glycyl-L-glutamate [cytosol] + H+ [cytosol] + phosphate [cytosol]

593. Glycylleucine diffusion extracellular to periplasm
   Glycylleucine [extracellular space] <-> Glycylleucine [periplasm]

594. Transport of Glycylleucine by the Apical Pept1 Amino Acid Transporters, periplasmatic
   Glycylleucine [periplasm] + H+ [periplasm] -> Glycylleucine [cytosol] + H+ [cytosol]

595. Glycyl-L-methionine diffusion extracellular to periplasm
   Glycyl-L-methionine [extracellular space] <-> Glycyl-L-methionine [periplasm]

596. Glycyl-L-methionine transport via ABC system, periplasmatic
   ATP [cytosol] + Glycyl-L-methionine [periplasm] + H2O [cytosol] -> ADP [cytosol] + Glycyl-L-methionine [cytosol] + H+ [cytosol] + phosphate [cytosol]

597. Glycylphenylalanine diffusion extracellular to periplasm
   Glycylphenylalanine [extracellular space] <-> Glycylphenylalanine [periplasm]

598. Glycyl-L-phenylalanine transport via ABC system, periplasmatic
   ATP [cytosol] + Glycylphenylalanine [periplasm] + H2O [cytosol] -> ADP [cytosol] + Glycylphenylalanine [cytosol] + H+ [cytosol] + phosphate [cytosol]

599. Glycylproline diffusion extracellular to periplasm
   Glycylproline [extracellular space] <-> Glycylproline [periplasm]

600. Glycyl-L-proline transport via ABC system, periplasmatic
   ATP [cytosol] + Glycylproline [periplasm] + H2O [cytosol] -> ADP [cytosol] + Glycylproline [cytosol] + H+ [cytosol] + phosphate [cytosol]

601. Glycyl-L-tyrosine diffusion extracellular to periplasm
   Glycyl-L-tyrosine [extracellular space] <-> Glycyl-L-tyrosine [periplasm]

602. Glycyl-L-tyrosine transport via ABC system, periplasmatic
   ATP [cytosol] + Glycyl-L-tyrosine [periplasm] + H2O [cytosol] -> ADP [cytosol] + Glycyl-L-tyrosine [cytosol] + H+ [cytosol] + phosphate [cytosol]

603. Glycine diffusion extracellular to periplasm
   Glycine [extracellular space] <-> Glycine [periplasm]

604. Glycine Reversible Transport via Proton Symport, periplasmatic
   Glycine [periplasm] + H+ [periplasm] <-> Glycine [cytosol] + H+ [cytosol]

605. Gemfibrozil 1-O-Beta-Glucuronide diffusion extracellular to periplasm
   Gemfibrozil 1-O-Beta-Glucuronide [extracellular space] <-> Gemfibrozil 1-O-Beta-Glucuronide [periplasm]

606. Glucuronate transport in via proton symport Gemfibrozil 1-O-Beta-Glucuronide, periplasmatic
   Gemfibrozil 1-O-Beta-Glucuronide [periplasm] + H+ [periplasm] -> Gemfibrozil 1-O-Beta-Glucuronide [cytosol] + H+ [cytosol]

607. M3 Glucuronide diffusion extracellular to periplasm
   M3 Glucuronide [extracellular space] <-> M3 Glucuronide [periplasm]

608. Glucuronate transport in via proton symport M3 Glucuronide, periplasmatic
   M3 Glucuronide [periplasm] + H+ [periplasm] -> M3 Glucuronide [cytosol] + H+ [cytosol]

609. beta-glucuronidase reaction product export Gemfibrozil M3 (Benzoic Acid Metabolite), periplasmatic
   Gemfibrozil M3 (Benzoic Acid Metabolite) [cytosol] -> Gemfibrozil M3 (Benzoic Acid Metabolite) [periplasm]

610. Gemfibrozil M3 (Benzoic Acid Metabolite) diffusion extracellular to periplasm
   Gemfibrozil M3 (Benzoic Acid Metabolite) [extracellular space] <-> Gemfibrozil M3 (Benzoic Acid Metabolite) [periplasm]

611. M2 Glucuronide diffusion extracellular to periplasm
   M2 Glucuronide [extracellular space] <-> M2 Glucuronide [periplasm]

612. Glucuronate transport in via proton symport M2 Glucuronide, periplasmatic
   M2 Glucuronide [periplasm] + H+ [periplasm] -> M2 Glucuronide [cytosol] + H+ [cytosol]

613. beta-glucuronidase reaction product export Gemfibrozil M2 (Benzyl Alcohol Metabolite), periplasmatic
   Gemfibrozil M2 (Benzyl Alcohol Metabolite) [cytosol] -> Gemfibrozil M2 (Benzyl Alcohol Metabolite) [periplasm]

614. Gemfibrozil M2 (Benzyl Alcohol Metabolite) diffusion extracellular to periplasm
   Gemfibrozil M2 (Benzyl Alcohol Metabolite) [extracellular space] <-> Gemfibrozil M2 (Benzyl Alcohol Metabolite) [periplasm]

615. M1 Glucuronide diffusion extracellular to periplasm
   M1 Glucuronide [extracellular space] <-> M1 Glucuronide [periplasm]

616. Glucuronate transport in via proton symport M1 Glucuronide, periplasmatic
   M1 Glucuronide [periplasm] + H+ [periplasm] -> M1 Glucuronide [cytosol] + H+ [cytosol]

617. beta-glucuronidase reaction product export Gemfibrozil M1 (4-Ring Hydroxylated Metabolite), periplasmatic
   Gemfibrozil M1 (4-Ring Hydroxylated Metabolite) [cytosol] -> Gemfibrozil M1 (4-Ring Hydroxylated Metabolite) [periplasm]

618. Gemfibrozil M1 (4-Ring Hydroxylated Metabolite) diffusion extracellular to periplasm
   Gemfibrozil M1 (4-Ring Hydroxylated Metabolite) [extracellular space] <-> Gemfibrozil M1 (4-Ring Hydroxylated Metabolite) [periplasm]

619. beta-glucuronidase reaction product export Gemfibrozil, periplasmatic
   Gemfibrozil [cytosol] -> Gemfibrozil [periplasm]

620. Gemfibrozil diffusion extracellular to periplasm
   Gemfibrozil [extracellular space] <-> Gemfibrozil [periplasm]

621. Guanosine diffusion extracellular to periplasm
   Guanosine [extracellular space] <-> Guanosine [periplasm]

622. Guanosine Transport in via Proton Symport Reversible, periplasmatic
   Guanosine [periplasm] + H+ [periplasm] <-> Guanosine [cytosol] + H+ [cytosol]

623. glucuronide-thiomethyl-acetaminophen conjugate diffusion extracellular to periplasm
   glucuronide-thiomethyl-acetaminophen conjugate [extracellular space] <-> glucuronide-thiomethyl-acetaminophen conjugate [periplasm]

624. Glucuronate transport in via proton symport glucuronide-thiomethyl-acetaminophen conjugate, periplasmatic
   glucuronide-thiomethyl-acetaminophen conjugate [periplasm] + H+ [periplasm] -> glucuronide-thiomethyl-acetaminophen conjugate [cytosol] + H+ [cytosol]

625. Water diffusion extracellular to periplasm
   H2O [extracellular space] <-> H2O [periplasm]

626. H2O Transport via Diffusion, periplasmatic
   H2O [periplasm] <-> H2O [cytosol]

627. hydrogen transport, periplasmatic
   Hydrogen [cytosol] <-> Hydrogen [periplasm]

628. Hydrogen diffusion extracellular to periplasm
   Hydrogen [extracellular space] <-> Hydrogen [periplasm]

629. Hexadecanoate (n-C16:0) diffusion extracellular to periplasm
   Hexadecanoate (n-C16:0) [extracellular space] <-> Hexadecanoate (n-C16:0) [periplasm]

630. Hexadecanoate transport via proton symport, periplasmatic
   H+ [periplasm] + Hexadecanoate (n-C16:0) [periplasm] -> H+ [cytosol] + Hexadecanoate (n-C16:0) [cytosol]

631. hexanesulfonate diffusion extracellular to periplasm
   hexanesulfonate [extracellular space] <-> hexanesulfonate [periplasm]

632. hexanesulfonate transport via ABC system, periplasmatic
   ATP [cytosol] + H2O [cytosol] + hexanesulfonate [periplasm] -> ADP [cytosol] + H+ [cytosol] + hexanesulfonate [cytosol] + phosphate [cytosol]

633. Mercury (Hg+2) ABC transporter, periplasmatic
   ATP [cytosol] + H2O [cytosol] + Hg2+ [cytosol] -> ADP [cytosol] + H+ [cytosol] + Hg2+ [periplasm] + phosphate [cytosol]

634. Hg2+ diffusion extracellular to periplasm
   Hg2+ [extracellular space] <-> Hg2+ [periplasm]

635. L-histidine diffusion extracellular to periplasm
   L-histidine [extracellular space] <-> L-histidine [periplasm]

636. Transport of L-Histidine by Y+ Transporter, periplasmatic
   L-histidine [cytosol] <-> L-histidine [periplasm]

637. L-histidine transport via ABC system, periplasmatic, EC 3.6.3.21
   ATP [cytosol] + H2O [cytosol] + L-histidine [periplasm] -> ADP [cytosol] + H+ [cytosol] + L-histidine [cytosol] + phosphate [cytosol]

638. L histidine transport in via proton symport, periplasmatic
   H+ [periplasm] + L-histidine [periplasm] -> H+ [cytosol] + L-histidine [cytosol]

639. Hesperetin 3,7-Diglucuronide diffusion extracellular to periplasm
   Hesperetin 3,7-Diglucuronide [extracellular space] <-> Hesperetin 3,7-Diglucuronide [periplasm]

640. Glucuronate transport in via proton symport Hesperetin 3 7-Diglucuronide, periplasmatic
   H+ [periplasm] + Hesperetin 3,7-Diglucuronide [periplasm] -> H+ [cytosol] + Hesperetin 3,7-Diglucuronide [cytosol]

641. Hesperetin 3-O-Glucuronide 7-Sulfate diffusion extracellular to periplasm
   Hesperetin 3-O-Glucuronide 7-Sulfate [extracellular space] <-> Hesperetin 3-O-Glucuronide 7-Sulfate [periplasm]

642. Glucuronate transport in via proton symport Hesperetin 3-O-Glucuronide 7-Sulfate, periplasmatic
   H+ [periplasm] + Hesperetin 3-O-Glucuronide 7-Sulfate [periplasm] -> H+ [cytosol] + Hesperetin 3-O-Glucuronide 7-Sulfate [cytosol]

643. Hesperetin 3-O-Glucuronide (Aglycone Of Hesperidin) diffusion extracellular to periplasm
   Hesperetin 3-O-Glucuronide (Aglycone Of Hesperidin) [extracellular space] <-> Hesperetin 3-O-Glucuronide (Aglycone Of Hesperidin) [periplasm]

644. Glucuronate transport in via proton symport Hesperetin 3-O-Glucuronide (Aglycone Of Hesperidin), periplasmatic
   H+ [periplasm] + Hesperetin 3-O-Glucuronide (Aglycone Of Hesperidin) [periplasm] -> H+ [cytosol] + Hesperetin 3-O-Glucuronide (Aglycone Of Hesperidin) [cytosol]

645. beta-glucuronidase reaction product export Hesperetin 3-O-Glucuronide (Aglycone Of Hesperidin), periplasmatic
   Hesperetin 3-O-Glucuronide (Aglycone Of Hesperidin) [cytosol] -> Hesperetin 3-O-Glucuronide (Aglycone Of Hesperidin) [periplasm]

646. beta-glucuronidase reaction product export Hesperetin 3-O-Sulfate, periplasmatic
   Hesperetin 3-O-Sulfate [cytosol] -> Hesperetin 3-O-Sulfate [periplasm]

647. Hesperetin 3-O-Sulfate diffusion extracellular to periplasm
   Hesperetin 3-O-Sulfate [extracellular space] <-> Hesperetin 3-O-Sulfate [periplasm]

648. Hesperetin 7-O-Glucuronide 3-Sulfate diffusion extracellular to periplasm
   Hesperetin 7-O-Glucuronide 3-Sulfate [extracellular space] <-> Hesperetin 7-O-Glucuronide 3-Sulfate [periplasm]

649. Glucuronate transport in via proton symport Hesperetin 7-O-Glucuronide 3-Sulfate, periplasmatic
   H+ [periplasm] + Hesperetin 7-O-Glucuronide 3-Sulfate [periplasm] -> H+ [cytosol] + Hesperetin 7-O-Glucuronide 3-Sulfate [cytosol]

650. Hesperetin 7-O-Glucuronide (Aglycone Of Hesperidin) diffusion extracellular to periplasm
   Hesperetin 7-O-Glucuronide (Aglycone Of Hesperidin) [extracellular space] <-> Hesperetin 7-O-Glucuronide (Aglycone Of Hesperidin) [periplasm]

651. Glucuronate transport in via proton symport Hesperetin 7-O-Glucuronide (Aglycone Of Hesperidin), periplasmatic
   H+ [periplasm] + Hesperetin 7-O-Glucuronide (Aglycone Of Hesperidin) [periplasm] -> H+ [cytosol] + Hesperetin 7-O-Glucuronide (Aglycone Of Hesperidin) [cytosol]

652. beta-glucuronidase reaction product export Hesperetin 7-O-Glucuronide (Aglycone Of Hesperidin), periplasmatic
   Hesperetin 7-O-Glucuronide (Aglycone Of Hesperidin) [cytosol] -> Hesperetin 7-O-Glucuronide (Aglycone Of Hesperidin) [periplasm]

653. beta-glucuronidase reaction product export Hesperetin 7-O-Sulfate, periplasmatic
   Hesperetin 7-O-Sulfate [cytosol] -> Hesperetin 7-O-Sulfate [periplasm]

654. Hesperetin 7-O-Sulfate diffusion extracellular to periplasm
   Hesperetin 7-O-Sulfate [extracellular space] <-> Hesperetin 7-O-Sulfate [periplasm]

655. beta-glucuronidase reaction product export Hesperetin, periplasmatic
   Hesperetin [cytosol] -> Hesperetin [periplasm]

656. Hesperetin diffusion extracellular to periplasm
   Hesperetin [extracellular space] <-> Hesperetin [periplasm]

657. Hypoxanthine diffusion extracellular to periplasm
   Hypoxanthine [extracellular space] <-> Hypoxanthine [periplasm]

658. Hypoxanthine transport irreversible, periplasmatic
   Hypoxanthine [periplasm] -> Hypoxanthine [cytosol]

659. proton diffusion extracellular to periplasm
   H+ [extracellular space] <-> H+ [periplasm]

660. ibuprofen acyl glucuronide diffusion extracellular to periplasm
   ibuprofen acyl glucuronide [extracellular space] <-> ibuprofen acyl glucuronide [periplasm]

661. Glucuronate transport in via proton symport ibuprofen acyl glucuronide, periplasmatic
   H+ [periplasm] + ibuprofen acyl glucuronide [periplasm] -> H+ [cytosol] + ibuprofen acyl glucuronide [cytosol]

662. beta-glucuronidase reaction product export ibuprofen-S, periplasmatic
   ibuprofen-S [cytosol] -> ibuprofen-S [periplasm]

663. ibuprofen-S diffusion extracellular to periplasm
   ibuprofen-S [extracellular space] <-> ibuprofen-S [periplasm]

664. L-Idonate diffusion extracellular to periplasm
   L-Idonate [extracellular space] <-> L-Idonate [periplasm]

665. L-idonate transport via proton symport, reversible, periplasmatic, EC 3.6.3
   H+ [periplasm] + L-Idonate [periplasm] <-> H+ [cytosol] + L-Idonate [cytosol]

666. L-isoleucine diffusion extracellular to periplasm
   L-isoleucine [extracellular space] <-> L-isoleucine [periplasm]

667. L-isoleucine transport via ABC system, periplasmatic
   ATP [cytosol] + H2O [cytosol] + L-isoleucine [periplasm] -> ADP [cytosol] + H+ [cytosol] + L-isoleucine [cytosol] + phosphate [cytosol]

668. L-isoleucine reversible transport via proton symport, periplasmatic
   H+ [periplasm] + L-isoleucine [periplasm] <-> H+ [cytosol] + L-isoleucine [cytosol]

669. Transport of L-Isoleucine  via Sodium Symport, periplasmatic
   L-isoleucine [periplasm] + Sodium [periplasm] -> L-isoleucine [cytosol] + Sodium [cytosol]

670. Indomethacin Glucuronide diffusion extracellular to periplasm
   Indomethacin Glucuronide [extracellular space] <-> Indomethacin Glucuronide [periplasm]

671. Glucuronate transport in via proton symport Indomethacin Glucuronide, periplasmatic
   H+ [periplasm] + Indomethacin Glucuronide [periplasm] -> H+ [cytosol] + Indomethacin Glucuronide [cytosol]

672. beta-glucuronidase reaction product export Indomethacin, periplasmatic
   Indomethacin [cytosol] -> Indomethacin [periplasm]

673. Indomethacin diffusion extracellular to periplasm
   Indomethacin [extracellular space] <-> Indomethacin [periplasm]

674. indole-3-acetate diffusion extracellular to periplasm
   indole-3-acetate [extracellular space] <-> indole-3-acetate [periplasm]

675. Indole-3-acetate transport in via proton symport reversible, periplasmatic
   H+ [periplasm] + indole-3-acetate [periplasm] <-> H+ [cytosol] + indole-3-acetate [cytosol]

676. Indole diffusion extracellular to periplasm
   Indole [extracellular space] <-> Indole [periplasm]

677. Indole transport via proton symport, reversible, periplasmatic
   H+ [periplasm] + Indole [periplasm] <-> H+ [cytosol] + Indole [cytosol]

678. Inosine diffusion extracellular to periplasm
   Inosine [extracellular space] <-> Inosine [periplasm]

679. Inosine Transport in via Proton Symport, Reversible, periplasmatic
   H+ [periplasm] + Inosine [periplasm] <-> H+ [cytosol] + Inosine [cytosol]

680. Indanyl Glucuronide M1 diffusion extracellular to periplasm
   Indanyl Glucuronide M1 [extracellular space] <-> Indanyl Glucuronide M1 [periplasm]

681. Glucuronate transport in via proton symport Indanyl Glucuronide M1, periplasmatic
   H+ [periplasm] + Indanyl Glucuronide M1 [periplasm] -> H+ [cytosol] + Indanyl Glucuronide M1 [cytosol]

682. beta-glucuronidase reaction product export Indinavir, periplasmatic
   Indinavir [cytosol] -> Indinavir [periplasm]

683. Indinavir diffusion extracellular to periplasm
   Indinavir [extracellular space] <-> Indinavir [periplasm]

684. Isethionic acid diffusion extracellular to periplasm
   Isethionic acid [extracellular space] <-> Isethionic acid [periplasm]

685. isethionate transport via ABC system, periplasmatic
   ATP [cytosol] + H2O [cytosol] + Isethionic acid [periplasm] -> ADP [cytosol] + H+ [cytosol] + Isethionic acid [cytosol] + phosphate [cytosol]

686. Isoniazid diffusion extracellular to periplasm
   Isoniazid [extracellular space] <-> Isoniazid [periplasm]

687. Isoniazid permease, periplasmatic
   Isoniazid [periplasm] <-> Isoniazid [cytosol]

688. Isosorbide 5-Mononitrate 2-Beta-D-Glucuronide diffusion extracellular to periplasm
   Isosorbide 5-Mononitrate 2-Beta-D-Glucuronide [extracellular space] <-> Isosorbide 5-Mononitrate 2-Beta-D-Glucuronide [periplasm]

689. Glucuronate transport in via proton symport Isosorbide 5-Mononitrate 2-Beta-D-Glucuronide, periplasmatic
   H+ [periplasm] + Isosorbide 5-Mononitrate 2-Beta-D-Glucuronide [periplasm] -> H+ [cytosol] + Isosorbide 5-Mononitrate 2-Beta-D-Glucuronide [cytosol]

690. beta-glucuronidase reaction product export Isosorbide 5-Mononitrate, periplasmatic
   Isosorbide 5-Mononitrate [cytosol] -> Isosorbide 5-Mononitrate [periplasm]

691. Isosorbide 5-Mononitrate  diffusion extracellular to periplasm
   Isosorbide 5-Mononitrate [extracellular space] <-> Isosorbide 5-Mononitrate [periplasm]

692. Ketoprofen Glucuronide diffusion extracellular to periplasm
   Ketoprofen Glucuronide [extracellular space] <-> Ketoprofen Glucuronide [periplasm]